One subsystem of EMBL GEMs Staphylococcus sciuri FDAARGOS 285, a genome-scale metabolic model of Staphylococcus sciuri FDAARGOS 285: 3 reactions and 3 genes.
The model file names no subsystems; reactions are grouped by the subsystem or pathway that their identifiers have in BiGG, VMH, KEGG or MetaCyc, so a group may be only a fragment of its pathway.

1. Murein D,D-carboxypeptidase (murein5p3p) (periplasm), EC 3.4.16.4
   H2O + Two linked disacharide pentapeptide and tripeptide murein units (uncrosslinked, middle of chain) -> D-Alanine + Two linked disacharide tetrapeptide and tripeptide murein units (uncrosslinked, middle of chain)  (periplasm)

2. Murein polymerizing transglycosylase
   2 Undecaprenyl-diphospho-N-acetylmuramoyl-(N-acetylglucosamine)-L-ala-D-glu-meso-2,6-diaminopimeloyl-D-ala-D-ala [cytosol] -> 2 H+ [cytosol] + 2 Undecaprenyl diphosphate [cytosol] + Two linked disacharide pentapeptide murein units (uncrosslinked, middle of chain) [periplasm]
   Genes: WP_048540685.1 or WP_078355673.1

3. Murein crosslinking transpeptidase 1B:(A2pm->A2pm) (periplasm)
   Two linked disacharide pentapeptide murein units (uncrosslinked, middle of chain) -> D-Alanyl-D-alanine + Two disacharide linked murein units, pentapeptide corsslinked tripeptide (A2pm->A2pm) (middle of chain)  (periplasm)
   Genes: WP_048540685.1 or WP_088592725.1

Subsystem: Murein Biosynthesis